One subsystem of TRUNC_050 (petemeng/metagenomics-best-practices), a genome-scale metabolic model of an organism or community that the file does not name: 3 reactions and 3 genes.

reaction | equation | compartment | EC | gene rule | PMID
1-Deoxy-D-xylulose-5-phosphate pyruvate-lyase (carboxylating) | Pyruvate + H+ + Glyceraldehyde3-phosphate => CO2 + 1-deoxy-D-xylulose5-phosphate | cytosol | 2.2.1.7 | TRUNC_050__k141_40894_17 | -
RXN-9787 | L-Cysteine + a [ThiI sulfur-carrier protein]-L-cysteine => L-Alanine + a ThiI persulfide | cytosol | 2.8.1.7 | TRUNC_050__k141_21507_137 or TRUNC_050__k141_50134_76 | -
RXN-9788 | 2 Reducedferredoxin + a ThiI persulfide + Adenylated-ThiS-Proteins => AMP + 2 Oxidizedferredoxin + a [ThiI sulfur-carrier protein]-L-cysteine + C-terminal Gly-NH-CH(2)-C(O)SH residue | cytosol | 2.8.1.7 | TRUNC_050__k141_21507_137 or TRUNC_050__k141_50134_76 | -

Genes: TRUNC_050__k141_40894_17, TRUNC_050__k141_21507_137, TRUNC_050__k141_50134_76

Subsystem: thiazole component of thiamine diphosphate biosynthesis I